Cardiolipin Biosynthesis CL(i-13:0/i-13:0/23:0/a-25:0) (SMP0382610)

Organism: Homo sapiens
Category: Metabolite Pathway / Metabolic

Summary:
Cardiolipin (CL) is an important component of the inner mitochondrial membrane where it constitutes about 20% of the total lipid composition. It is essential for the optimal function of numerous enzymes that are involved in mitochondrial energy metabolism (Wikipedia). Cardiolipin biosynthesis occurs mainly in the mitochondria, but there also exists an alternative synthesis route for CDP-diacylglycerol that takes place in the endoplasmic reticulum. This second route may supplement this pathway. All membrane-localized enzymes are coloured dark green in the image. First, dihydroxyacetone phosphate (or glycerone phosphate) from glycolysis is used by the cytosolic enzyme glycerol-3-phosphate dehydrogenase [NAD(+)] to synthesize sn-glycerol 3-phosphate. Second, the mitochondrial outer membrane enzyme glycerol-3-phosphate acyltransferase esterifies an acyl-group to the sn-1 position of sn-glycerol 3-phosphate to form 1-acyl-sn-glycerol 3-phosphate (lysophosphatidic acid or LPA). Third, the enzyme 1-acyl-sn-glycerol-3-phosphate acyltransferase converts LPA into phosphatidic acid (PA or 1,2-diacyl-sn-glycerol 3-phosphate) by esterifying an acyl-group to the sn-2 position of the glycerol backbone. PA is then transferred to the inner mitochondrial membrane to continue cardiolipin synthesis. Fourth, magnesium-dependent phosphatidate cytidylyltransferase catalyzes the conversion of PA into CDP-diacylglycerol. Fifth, CDP-diacylglycerol--glycerol-3-phosphate 3-phosphatidyltransferase synthesizes phosphatidylglycerophosphate (PGP). Sixth, phosphatidylglycerophosphatase and protein-tyrosine phosphatase dephosphorylates PGP to form phosphatidylglycerol (PG). Last, cardiolipin synthase catalyzes the synthesis of cardiolipin by transferring a phosphatidyl group from a second CDP-diacylglycerol to PG. It requires a divalent metal cation cofactor.

Proteins:
Glycerol-3-phosphate dehydrogenase [NAD(+)], cytoplasmic (GPD1, P21695); 1-Acyl-sn-glycerol-3-phosphate acyltransferase epsilon (AGPAT5, Q9NUQ2); Phosphatidate cytidylyltransferase 2 (CDS2, O95674); CDP-diacylglycerol--glycerol-3-phosphate 3-phosphatidyltransferase, mitochondrial (PGS1, Q32NB8); Phosphatidylglycerophosphatase and protein-tyrosine phosphatase 1 (PTPMT1, Q8WUK0); Cardiolipin synthase (CRLS1, Q9UJA2); Glycerol-3-phosphate acyltransferase

Genes in the diagram:
GPAM

Metabolites:
CDP-DG(i-13:0/i-13:0); Coenzyme A; Cytidine monophosphate; Cytidine triphosphate; Dihydroxyacetone phosphate; Glycerol 3-phosphate; Hydrogen Ion; Isotridecanoyl-CoA; LysoPA(i-13:0/0:0); NAD; NADH; PA(i-13:0/i-13:0); PG(16:0/16:0); PGP(i-13:0/i-13:0); Phosphate; Pyrophosphate; Water

Reactions among these elements:
1. Dihydroxyacetone phosphate + NADH => Glycerol 3-phosphate + NAD; catalyst: Glycerol-3-phosphate dehydrogenase [NAD(+)], cytoplasmic (GPD1)
2. Isotridecanoyl-CoA + Glycerol 3-phosphate => Coenzyme A + LysoPA(i-13:0/0:0); catalyst: Glycerol-3-phosphate acyltransferase (GPAM)
3. LysoPA(i-13:0/0:0) + Isotridecanoyl-CoA => PA(i-13:0/i-13:0) + Coenzyme A; catalyst: 1-Acyl-sn-glycerol-3-phosphate acyltransferase epsilon (AGPAT5)
4. Cytidine triphosphate + PA(i-13:0/i-13:0) => Pyrophosphate + CDP-DG(i-13:0/i-13:0); catalyst: Phosphatidate cytidylyltransferase 2 (CDS2)
5. CDP-DG(i-13:0/i-13:0) + Glycerol 3-phosphate => PGP(i-13:0/i-13:0) + Cytidine monophosphate; catalyst: CDP-diacylglycerol--glycerol-3-phosphate 3-phosphatidyltransferase, mitochondrial (PGS1)

References:
PMID 16678169, PMID 21173190, PMID 22409430, PMID 18238778, PMID 16460752, PMID 24549054, PMID 7772607, PMID 14702039, PMID 17974005